NADH to cytochrome bo oxidase electron transfer I in an organism or community that the file does not name
Subsystem of agita_genomic (mishakula-group/Dechloromonas_agitata_GSM), a genome-scale metabolic model of an organism or community that the file does not name. It holds 13 reactions and 5 genes.

reaction | equation | compartment | EC | gene rule | PMID
rxn05747_c0: quinone reductase | H+-c0 + NADH-c0 + Menaquinone 7-c0 -> NAD-c0 + mql7 | cytosol | 7.1.1.2, 1.6.5.3 | NZ_KI912532_1_1668323_1666776 | -
rxn08972_c0: NADH dehydrogenase (ubiquinone-8 & 3 protons) (periplasm) | 5 H+-c0 [cytosol] + NADH-c0 [cytosol] + Ubiquinone-8-c0 [cytosol] <-> NAD-c0 [cytosol] + 4 H+-e0 [extracellular] + Ubiquinol-8-c0 [cytosol] | several | 7.1.1.2, 1.6.5.3 | NZ_KI912532_1_1668323_1666776 | -
rxn08973_c0: NADH dehydrogenase (menaquinone-8 & 3 protons) (periplasm) | NAD-c0 [cytosol] + 3 H+-e0 [extracellular] + Menaquinol 8-c0 [cytosol] -> 4 H+-c0 [cytosol] + NADH-c0 [cytosol] + Menaquinone 8-c0 [cytosol] | several | 7.1.1.2, 1.6.5.3 | NZ_KI912532_1_1668323_1666776 | -
rxn06108_c0: NADH:ubiquinone oxidoreductase | H+-c0 + NADH-c0 + Q -> NAD-c0 + QH2 | cytosol | 7.1.1.2, 1.6.5.3 | (NZ_KI912532_1_10857_9613 and NZ_KI912532_1_15520_14618 and (NZ_KI912532_1_19305_18073 or NZ_KI912532_1_1936766_1938547)) or NZ_KI912532_1_1668323_1666776 | -
rxn08974_c0: NADH dehydrogenase (demethylmenaquinone-8 & 3 protons) (periplasm) | NAD-c0 [cytosol] + 3 H+-e0 [extracellular] + 2-Demethylmenaquinol 8-c0 [cytosol] -> 4 H+-c0 [cytosol] + NADH-c0 [cytosol] + 2-Demethylmenaquinone 8-c0 [cytosol] | several | 7.1.1.2, 1.6.5.3 | NZ_KI912532_1_1668323_1666776 | -
rxn08976_c0: quinone reductase | H+-c0 + NADH-c0 + 2-Demethylmenaquinone 8-c0 -> NAD-c0 + 2-Demethylmenaquinol 8-c0 | cytosol | 7.1.1.2, 1.6.5.3 | NZ_KI912532_1_1668323_1666776 | -
rxn13729_c0: NADH dehydrogenase (methylmenaquinone-7 & 4 protons) | 5 H+-c0 [cytosol] + NADH-c0 [cytosol] + methylmenaquinone 7 [cytosol] <-> NAD-c0 [cytosol] + 4 H+-e0 [extracellular] + methymenaquinol 7 [cytosol] | several | 7.1.1.2, 1.6.5.3 | NZ_KI912532_1_1668323_1666776 | -
rxn10124_c0: NADH dehydrogenase (demethylmenaquinone-8 & 2.8 protons) | 3.8 H+-c0 [cytosol] + NADH-c0 [cytosol] + 2-Demethylmenaquinone 8-c0 [cytosol] -> NAD-c0 [cytosol] + 2.8 H+-e0 [extracellular] + 2-Demethylmenaquinol 8-c0 [cytosol] | several | 7.1.1.2, 1.6.5.3 | NZ_KI912532_1_1668323_1666776 | -
rxn08971_c0: NADH dehydrogenase (menaquinone-8 & 0 protons) | H+-c0 + NADH-c0 + Menaquinone 8-c0 -> NAD-c0 + Menaquinol 8-c0 | cytosol | 7.1.1.2, 1.6.5.3 | NZ_KI912532_1_1668323_1666776 | -
rxn08975_c0: dihydronicotinamide adenine dinucleotide-coenzyme Q reductase | H+-c0 + NADH-c0 + Ubiquinone-8-c0 -> NAD-c0 + Ubiquinol-8-c0 | cytosol | 7.1.1.2, 1.6.5.3 | NZ_KI912532_1_1668323_1666776 | -
rxn09523_c0: Complex I dehydrogenase | H+-c0 + NADH-c0 + Ubiquinone-6-c0 -> NAD-c0 + Ubiquinol-6-c0 | cytosol | 7.1.1.2, 1.6.5.3 | NZ_KI912532_1_1668323_1666776 | -
rxn10123_c0: NADH dehydrogenase (menaquinone-8 & 2 protons) | 3 H+-c0 [cytosol] + NADH-c0 [cytosol] + Menaquinone 8-c0 [cytosol] -> NAD-c0 [cytosol] + 2 H+-e0 [extracellular] + Menaquinol 8-c0 [cytosol] | several | 7.1.1.2, 1.6.5.3 | NZ_KI912532_1_1668323_1666776 | -
rxn13727_c0: NADH dehydrogenase (menaquinone-7 & 4 protons) | 5 H+-c0 [cytosol] + NADH-c0 [cytosol] + Menaquinone 7-c0 [cytosol] -> NAD-c0 [cytosol] + 4 H+-e0 [extracellular] + mql7 [cytosol] | several | 7.1.1.2, 1.6.5.3 | NZ_KI912532_1_1668323_1666776 | -

Genes: NZ_KI912532_1_1668323_1666776, NZ_KI912532_1_10857_9613, NZ_KI912532_1_15520_14618, NZ_KI912532_1_19305_18073, NZ_KI912532_1_1936766_1938547